KBase model GCF_000014505.1: Cofactor and Prosthetic Group Biosynthesis
Organism: Pediococcus pentosaceus ATCC 25745
3 reactions and 2 genes.
The model file names no subsystems; reactions are grouped by the subsystem or pathway that their identifiers have in BiGG, VMH, KEGG or MetaCyc, so a group may be only a fragment of its pathway.

reaction | equation | compartment | EC | gene rule | PMID
rxn09310_c0: thiazole phosphate synthesis | ATP + L-Tyrosine + L-Cysteine + 1-deoxy-D-xylulose5-phosphate -> H2O + CO2 + PPi + AMP + L-Alanine + 2 H+ + 4-Methyl-5--2-phosphoethyl-thiazole + 4-Hydroxy-benzylalcohol | cytosol | - | PEPE_RS05675 and PEPE_RS06270 | -
rxn08131_c0: 4-amino-2-methyl-5-phosphomethylpyrimidine synthetase | H2O + NAD + AIR -> NADH + 2 Formate + 4 H+ + 4-Amino-5-phosphomethyl-2-methylpyrimidine | cytosol | - | - | -
rxn10094_c0: S-adenosylmethione:2-demethylmenaquinone methyltransferase | S-Adenosyl-L-methionine + 2-Demethylmenaquinone 8 -> S-Adenosyl-homocysteine + H+ + Menaquinone 8 | cytosol | - | - | -

Genes: PEPE_RS05675, PEPE_RS06270